Transport [erm, lp] in Saccharomyces cerevisiae S288C
Subsystem of Model Exported from COBRA Toolbox (hongzhonglu/yeast_GEM_multi_omics_analysis), a genome-scale metabolic model of Saccharomyces cerevisiae S288C. It holds 78 reactions.

1. laurate transport, ER membrane-lipid particle (r_3681)
   laurate (s_2832) ⇌ laurate (s_2841)  (cytoplasm)

2. myristate transport, ER membrane-lipid particle (r_3682)
   myristate (s_2835) ⇌ myristate (s_2844)  (cytoplasm)

3. lignoceric acid transport, ER membrane-lipid particle (r_3683)
   lignoceric acid (s_2869) ⇌ lignoceric acid (s_2873)  (cytoplasm)

4. cerotic acid transport, ER membrane-lipid particle (r_3684)
   cerotic acid (s_2870) ⇌ cerotic acid (s_2875)  (cytoplasm)

5. TAG (1-16:0, 2-16:1, 3-16:0) transport, ER membrane-lipid particle (r_3685)
   triglyceride (1-16:0, 2-16:1, 3-16:0) (s_3011) ⇌ triglyceride (1-16:0, 2-16:1, 3-16:0) (s_3044)  (cytoplasm)

6. TAG (1-16:0, 2-16:1, 3-16:1) transport, ER membrane-lipid particle (r_3686)
   triglyceride (1-16:0, 2-16:1, 3-16:1) (s_3019) ⇌ triglyceride (1-16:0, 2-16:1, 3-16:1) (s_3059)  (cytoplasm)

7. TAG (1-16:0, 2-16:1, 3-18:0) transport, ER membrane-lipid particle (r_3687)
   triglyceride (1-16:0, 2-16:1, 3-18:0) (s_3027) ⇌ triglyceride (1-16:0, 2-16:1, 3-18:0) (s_3067)  (cytoplasm)

8. TAG (1-16:0, 2-16:1, 3-18:1) transport, ER membrane-lipid particle (r_3688)
   triglyceride (1-16:0, 2-16:1, 3-18:1) (s_3035) ⇌ triglyceride (1-16:0, 2-16:1, 3-18:1) (s_3075)  (cytoplasm)

9. TAG (1-16:1, 2-16:1, 3-16:0) transport, ER membrane-lipid particle (r_3689)
   triglyceride (1-16:1, 2-16:1, 3-16:0) (s_3013) ⇌ triglyceride (1-16:1, 2-16:1, 3-16:0) (s_3048)  (cytoplasm)

10. TAG (1-16:1, 2-16:1, 3-16:1) transport, ER membrane-lipid particle (r_3690)
   triglyceride (1-16:1, 2-16:1, 3-16:1) (s_3021) ⇌ triglyceride (1-16:1, 2-16:1, 3-16:1) (s_3061)  (cytoplasm)

11. TAG (1-16:1, 2-16:1, 3-18:0) transport, ER membrane-lipid particle (r_3691)
   triglyceride (1-16:1, 2-16:1, 3-18:0) (s_3029) ⇌ triglyceride (1-16:1, 2-16:1, 3-18:0) (s_3069)  (cytoplasm)

12. TAG (1-16:1, 2-16:1, 3-18:1) transport, ER membrane-lipid particle (r_3692)
   triglyceride (1-16:1, 2-16:1, 3-18:1) (s_3037) ⇌ triglyceride (1-16:1, 2-16:1, 3-18:1) (s_3077)  (cytoplasm)

13. TAG (1-18:0, 2-16:1, 3-16:0) transport, ER membrane-lipid particle (r_3693)
   triglyceride (1-18:0, 2-16:1, 3-16:0) (s_3015) ⇌ triglyceride (1-18:0, 2-16:1, 3-16:0) (s_3052)  (cytoplasm)

14. TAG (1-18:0, 2-16:1, 3-16:1) transport, ER membrane-lipid particle (r_3694)
   triglyceride (1-18:0, 2-16:1, 3-16:1) (s_3023) ⇌ triglyceride (1-18:0, 2-16:1, 3-16:1) (s_3063)  (cytoplasm)

15. TAG (1-18:0, 2-16:1, 3-18:0) transport, ER membrane-lipid particle (r_3695)
   triglyceride (1-18:0, 2-16:1, 3-18:0) (s_3031) ⇌ triglyceride (1-18:0, 2-16:1, 3-18:0) (s_3071)  (cytoplasm)

16. TAG (1-18:0, 2-16:1, 3-18:1) transport, ER membrane-lipid particle (r_3696)
   triglyceride (1-18:0, 2-16:1, 3-18:1) (s_3039) ⇌ triglyceride (1-18:0, 2-16:1, 3-18:1) (s_3079)  (cytoplasm)

17. TAG (1-18:1, 2-16:1, 3-16:0) transport, ER membrane-lipid particle (r_3697)
   triglyceride (1-18:1, 2-16:1, 3-16:0) (s_3017) ⇌ triglyceride (1-18:1, 2-16:1, 3-16:0) (s_3056)  (cytoplasm)

18. TAG (1-18:1, 2-16:1, 3-16:1) transport, ER membrane-lipid particle (r_3698)
   triglyceride (1-18:1, 2-16:1, 3-16:1) (s_3025) ⇌ triglyceride (1-18:1, 2-16:1, 3-16:1) (s_3065)  (cytoplasm)

19. TAG (1-18:1, 2-16:1, 3-18:0) transport, ER membrane-lipid particle (r_3699)
   triglyceride (1-18:1, 2-16:1, 3-18:0) (s_3033) ⇌ triglyceride (1-18:1, 2-16:1, 3-18:0) (s_3073)  (cytoplasm)

20. TAG (1-18:1, 2-16:1, 3-18:1) transport, ER membrane-lipid particle (r_3700)
   triglyceride (1-18:1, 2-16:1, 3-18:1) (s_3041) ⇌ triglyceride (1-18:1, 2-16:1, 3-18:1) (s_3081)  (cytoplasm)

21. TAG (1-16:0, 2-18:1, 3-16:0) transport, ER membrane-lipid particle (r_3701)
   triglyceride (1-16:0, 2-18:1, 3-16:0) (s_3012) ⇌ triglyceride (1-16:0, 2-18:1, 3-16:0) (s_3046)  (cytoplasm)

22. TAG (1-16:0, 2-18:1, 3-16:1) transport, ER membrane-lipid particle (r_3702)
   triglyceride (1-16:0, 2-18:1, 3-16:1) (s_3020) ⇌ triglyceride (1-16:0, 2-18:1, 3-16:1) (s_3060)  (cytoplasm)

23. TAG (1-16:0, 2-18:1, 3-18:0) transport, ER membrane-lipid particle (r_3703)
   triglyceride (1-16:0, 2-18:1, 3-18:0) (s_3028) ⇌ triglyceride (1-16:0, 2-18:1, 3-18:0) (s_3068)  (cytoplasm)

24. TAG (1-16:0, 2-18:1, 3-18:1) transport, ER membrane-lipid particle (r_3704)
   triglyceride (1-16:0, 2-18:1, 3-18:1) (s_3036) ⇌ triglyceride (1-16:0, 2-18:1, 3-18:1) (s_3076)  (cytoplasm)

25. TAG (1-16:1, 2-18:1, 3-16:0) transport, ER membrane-lipid particle (r_3705)
   triglyceride (1-16:1, 2-18:1, 3-16:0) (s_3014) ⇌ triglyceride (1-16:1, 2-18:1, 3-16:0) (s_3050)  (cytoplasm)

26. TAG (1-16:1, 2-18:1, 3-16:1) transport, ER membrane-lipid particle (r_3706)
   triglyceride (1-16:1, 2-18:1, 3-16:1) (s_3022) ⇌ triglyceride (1-16:1, 2-18:1, 3-16:1) (s_3062)  (cytoplasm)

27. TAG (1-16:1, 2-18:1, 3-18:0) transport, ER membrane-lipid particle (r_3707)
   triglyceride (1-16:1, 2-18:1, 3-18:0) (s_3030) ⇌ triglyceride (1-16:1, 2-18:1, 3-18:0) (s_3070)  (cytoplasm)

28. TAG (1-16:1, 2-18:1, 3-18:1) transport, ER membrane-lipid particle (r_3708)
   triglyceride (1-16:1, 2-18:1, 3-18:1) (s_3038) ⇌ triglyceride (1-16:1, 2-18:1, 3-18:1) (s_3078)  (cytoplasm)

29. TAG (1-18:0, 2-18:1, 3-16:0) transport, ER membrane-lipid particle (r_3709)
   triglyceride (1-18:0, 2-18:1, 3-16:0) (s_3016) ⇌ triglyceride (1-18:0, 2-18:1, 3-16:0) (s_3054)  (cytoplasm)

30. TAG (1-18:0, 2-18:1, 3-16:1) transport, ER membrane-lipid particle (r_3710)
   triglyceride (1-18:0, 2-18:1, 3-16:1) (s_3024) ⇌ triglyceride (1-18:0, 2-18:1, 3-16:1) (s_3064)  (cytoplasm)

31. TAG (1-18:0, 2-18:1, 3-18:0) transport, ER membrane-lipid particle (r_3711)
   triglyceride (1-18:0, 2-18:1, 3-18:0) (s_3032) ⇌ triglyceride (1-18:0, 2-18:1, 3-18:0) (s_3072)  (cytoplasm)

32. TAG (1-18:0, 2-18:1, 3-18:1) transport, ER membrane-lipid particle (r_3712)
   triglyceride (1-18:0, 2-18:1, 3-18:1) (s_3040) ⇌ triglyceride (1-18:0, 2-18:1, 3-18:1) (s_3080)  (cytoplasm)

33. TAG (1-18:1, 2-18:1, 3-16:0) transport, ER membrane-lipid particle (r_3713)
   triglyceride (1-18:1, 2-18:1, 3-16:0) (s_3018) ⇌ triglyceride (1-18:1, 2-18:1, 3-16:0) (s_3058)  (cytoplasm)

34. TAG (1-18:1, 2-18:1, 3-16:1) transport, ER membrane-lipid particle (r_3714)
   triglyceride (1-18:1, 2-18:1, 3-16:1) (s_3026) ⇌ triglyceride (1-18:1, 2-18:1, 3-16:1) (s_3066)  (cytoplasm)

35. TAG (1-18:1, 2-18:1, 3-18:0) transport, ER membrane-lipid particle (r_3715)
   triglyceride (1-18:1, 2-18:1, 3-18:0) (s_3034) ⇌ triglyceride (1-18:1, 2-18:1, 3-18:0) (s_3074)  (cytoplasm)

36. TAG (1-18:1, 2-18:1, 3-18:1) transport, ER membrane-lipid particle (r_3716)
   triglyceride (1-18:1, 2-18:1, 3-18:1) (s_3042) ⇌ triglyceride (1-18:1, 2-18:1, 3-18:1) (s_3082)  (cytoplasm)

37. episterol transport, ER membrane-lipid particle (r_3717)
   episterol (s_3432) ⇌ episterol (s_3660)  (cytoplasm)

38. fecosterol transport, ER membrane-lipid particle (r_3718)
   fecosterol (s_3435) ⇌ fecosterol (s_0703)  (cytoplasm)

39. lanosterol transport, ER membrane-lipid particle (r_3719)
   lanosterol (s_3438) ⇌ lanosterol (s_3665)  (cytoplasm)

40. zymosterol transport, ER membrane-lipid particle (r_3720)
   zymosterol (s_3444) ⇌ zymosterol (s_1572)  (cytoplasm)

41. ergosteryl palmitoleate transport, ER membrane-lipid particle (r_3721)
   ergosteryl palmitoleate (s_3443) ⇌ ergosteryl palmitoleate (s_3656)  (cytoplasm)

42. ergosteryl oleate transport, ER membrane-lipid particle (r_3722)
   ergosteryl oleate (s_3442) ⇌ ergosteryl oleate (s_3658)  (cytoplasm)

43. episteryl palmitoleate transport, ER membrane-lipid particle (r_3723)
   episteryl palmitoleate (s_3434) ⇌ episteryl palmitoleate (s_3659)  (cytoplasm)

44. episteryl oleate transport, ER membrane-lipid particle (r_3724)
   episteryl oleate (s_3433) ⇌ episteryl oleate (s_3661)  (cytoplasm)

45. fecosteryl palmitoleate transport, ER membrane-lipid particle (r_3725)
   fecosteryl palmitoleate (s_3437) ⇌ fecosteryl palmitoleate (s_3662)  (cytoplasm)

46. fecosteryl oleate transport, ER membrane-lipid particle (r_3726)
   fecosteryl oleate (s_3436) ⇌ fecosteryl oleate (s_3663)  (cytoplasm)

47. lanosteryl palmitoleate transport, ER membrane-lipid particle (r_3727)
   lanosteryl palmitoleate (s_3440) ⇌ lanosteryl palmitoleate (s_3664)  (cytoplasm)

48. lanosteryl oleate transport, ER membrane-lipid particle (r_3728)
   lanosteryl oleate (s_3439) ⇌ lanosteryl oleate (s_3666)  (cytoplasm)

49. zymosteryl palmitoleate transport, ER membrane-lipid particle (r_3729)
   zymosteryl palmitoleate (s_3446) ⇌ zymosteryl palmitoleate (s_3667)  (cytoplasm)

50. zymosteryl oleate transport, ER membrane-lipid particle (r_3730)
   zymosteryl oleate (s_3445) ⇌ zymosteryl oleate (s_3668)  (cytoplasm)

51. phosphatidylcholine (1-16:0, 2-16:1) transport, ER membrane-lipid particle (r_3731)
   phosphatidylcholine (1-16:0, 2-16:1) (s_3207) ⇌ phosphatidylcholine (1-16:0, 2-16:1) (s_3693)  (cytoplasm)

52. phosphatidylcholine (1-16:1, 2-16:1) transport, ER membrane-lipid particle (r_3732)
   phosphatidylcholine (1-16:1, 2-16:1) (s_3208) ⇌ phosphatidylcholine (1-16:1, 2-16:1) (s_3695)  (cytoplasm)

53. phosphatidylcholine (1-18:0, 2-16:1) transport, ER membrane-lipid particle (r_3733)
   phosphatidylcholine (1-18:0, 2-16:1) (s_3209) ⇌ phosphatidylcholine (1-18:0, 2-16:1) (s_3697)  (cytoplasm)

54. phosphatidylcholine (1-18:1, 2-16:1) transport, ER membrane-lipid particle (r_3734)
   phosphatidylcholine (1-18:1, 2-16:1) (s_3210) ⇌ phosphatidylcholine (1-18:1, 2-16:1) (s_3699)  (cytoplasm)

55. phosphatidylcholine (1-16:0, 2-18:1) transport, ER membrane-lipid particle (r_3735)
   phosphatidylcholine (1-16:0, 2-18:1) (s_3211) ⇌ phosphatidylcholine (1-16:0, 2-18:1) (s_3701)  (cytoplasm)

56. phosphatidylcholine (1-16:1, 2-18:1) transport, ER membrane-lipid particle (r_3736)
   phosphatidylcholine (1-16:1, 2-18:1) (s_3212) ⇌ phosphatidylcholine (1-16:1, 2-18:1) (s_3702)  (cytoplasm)

57. phosphatidylcholine (1-18:0, 2-18:1) transport, ER membrane-lipid particle (r_3737)
   phosphatidylcholine (1-18:0, 2-18:1) (s_3213) ⇌ phosphatidylcholine (1-18:0, 2-18:1) (s_3703)  (cytoplasm)

58. phosphatidylcholine (1-18:1, 2-18:1) transport, ER membrane-lipid particle (r_3738)
   phosphatidylcholine (1-18:1, 2-18:1) (s_3214) ⇌ phosphatidylcholine (1-18:1, 2-18:1) (s_3704)  (cytoplasm)

59. phosphatidylethanolamine (1-16:0, 2-16:1) transport, ER membrane-lipid particle (r_3739)
   phosphatidylethanolamine (1-16:0, 2-16:1) (s_3181) ⇌ phosphatidylethanolamine (1-16:0, 2-16:1) (s_3705)  (cytoplasm)

60. phosphatidylethanolamine (1-16:1, 2-16:1) transport, ER membrane-lipid particle (r_3740)
   phosphatidylethanolamine (1-16:1, 2-16:1) (s_3185) ⇌ phosphatidylethanolamine (1-16:1, 2-16:1) (s_3706)  (cytoplasm)

61. phosphatidylethanolamine (1-18:0, 2-16:1) transport, ER membrane-lipid particle (r_3741)
   phosphatidylethanolamine (1-18:0, 2-16:1) (s_3187) ⇌ phosphatidylethanolamine (1-18:0, 2-16:1) (s_3707)  (cytoplasm)

62. phosphatidylethanolamine (1-18:1, 2-16:1) transport, ER membrane-lipid particle (r_3742)
   phosphatidylethanolamine (1-18:1, 2-16:1) (s_3189) ⇌ phosphatidylethanolamine (1-18:1, 2-16:1) (s_3708)  (cytoplasm)

63. phosphatidylethanolamine (1-16:0, 2-18:1) transport, ER membrane-lipid particle (r_3743)
   phosphatidylethanolamine (1-16:0, 2-18:1) (s_3191) ⇌ phosphatidylethanolamine (1-16:0, 2-18:1) (s_3686)  (cytoplasm)

64. phosphatidylethanolamine (1-16:1, 2-18:1) transport, ER membrane-lipid particle (r_3744)
   phosphatidylethanolamine (1-16:1, 2-18:1) (s_3193) ⇌ phosphatidylethanolamine (1-16:1, 2-18:1) (s_3688)  (cytoplasm)

65. phosphatidylethanolamine (1-18:0, 2-18:1) transport, ER membrane-lipid particle (r_3745)
   phosphatidylethanolamine (1-18:0, 2-18:1) (s_3195) ⇌ phosphatidylethanolamine (1-18:0, 2-18:1) (s_3690)  (cytoplasm)

66. phosphatidylethanolamine (1-18:1, 2-18:1) transport, ER membrane-lipid particle (r_3746)
   phosphatidylethanolamine (1-18:1, 2-18:1) (s_3197) ⇌ phosphatidylethanolamine (1-18:1, 2-18:1) (s_3692)  (cytoplasm)

67. 1-acylglycerophosphocholine (16:0) transport, ER membrane-lipid particle (r_3747)
   1-acylglycerophosphocholine (16:0) (s_3428) ⇌ 1-acylglycerophosphocholine (16:0) (s_3694)  (cytoplasm)

68. 1-acylglycerophosphocholine (16:1) transport, ER membrane-lipid particle (r_3748)
   1-acylglycerophosphocholine (16:1) (s_3429) ⇌ 1-acylglycerophosphocholine (16:1) (s_3696)  (cytoplasm)

69. 1-acylglycerophosphocholine (18:0) transport, ER membrane-lipid particle (r_3749)
   1-acylglycerophosphocholine (18:0) (s_3430) ⇌ 1-acylglycerophosphocholine (18:0) (s_3698)  (cytoplasm)

70. 1-acylglycerophosphocholine (18:1) transport, ER membrane-lipid particle (r_3750)
   1-acylglycerophosphocholine (18:1) (s_3431) ⇌ 1-acylglycerophosphocholine (18:1) (s_3700)  (cytoplasm)

71. 1-acylglycerophosphoethanolamine (16:0) transport, ER membrane-lipid particle (r_3751)
   1-acylglycerophosphoethanolamine (16:0) (s_3424) ⇌ 1-acylglycerophosphoethanolamine (16:0) (s_3685)  (cytoplasm)

72. 1-acylglycerophosphoethanolamine (16:1) transport, ER membrane-lipid particle (r_3752)
   1-acylglycerophosphoethanolamine (16:1) (s_3425) ⇌ 1-acylglycerophosphoethanolamine (16:1) (s_3687)  (cytoplasm)

73. 1-acylglycerophosphoethanolamine (18:0) transport, ER membrane-lipid particle (r_3753)
   1-acylglycerophosphoethanolamine (18:0) (s_3426) ⇌ 1-acylglycerophosphoethanolamine (18:0) (s_3689)  (cytoplasm)

74. 1-acylglycerophosphoethanolamine (18:1) transport, ER membrane-lipid particle (r_3754)
   1-acylglycerophosphoethanolamine (18:1) (s_3427) ⇌ 1-acylglycerophosphoethanolamine (18:1) (s_3691)  (cytoplasm)

75. phosphatidate (1-16:0, 2-18:1) transport, lipid particle-ER membrane (r_3755)
   phosphatidate (1-16:0, 2-18:1) (s_2962) ⇌ phosphatidate (1-16:0, 2-18:1) (s_2955)  (cytoplasm)

76. phosphatidate (1-16:1, 2-18:1) transport, lipid particle-ER membrane (r_3756)
   phosphatidate (1-16:1, 2-18:1) (s_2963) ⇌ phosphatidate (1-16:1, 2-18:1) (s_2957)  (cytoplasm)

77. phosphatidate (1-18:0, 2-18:1) transport, lipid particle-ER membrane (r_3757)
   phosphatidate (1-18:0, 2-18:1) (s_2964) ⇌ phosphatidate (1-18:0, 2-18:1) (s_2959)  (cytoplasm)

78. phosphatidate (1-18:1, 2-18:1) transport, lipid particle-ER membrane (r_3758)
   phosphatidate (1-18:1, 2-18:1) (s_2965) ⇌ phosphatidate (1-18:1, 2-18:1) (s_2961)  (cytoplasm)